One subsystem of AGORA2 Staphylococcus aureus A9781, a genome-scale metabolic model of Staphylococcus aureus A9781, version 2.01: 24 reactions and 18 genes.

1. 4-amino-4-deoxychorismate synthase, EC 2.6.1.85
   chorismate + L-glutamine -> 4-amino-4-deoxychorismate + L-glutamate  (cytosol)
   Genes: 553596.3.1883_22.peg or 553596.3.1884_21.peg

2. 4-aminobenzoate synthase, EC 4.1.3.38
   4-amino-4-deoxychorismate -> 4-Aminobenzoate + H+ + Pyruvate  (cytosol)
   Genes: 553596.3.1882.peg

3. dihydropteroate synthase, EC 2.5.1.15
   2-Amino-4-hydroxy-6-hydroxymethyl-7,8-dihydropteridine + 4-Aminobenzoate -> Dihydropteroate + H2O  (cytosol)
   Genes: SAOG_RS10105

4. dihydrofolate synthase, EC 6.3.2.12
   ATP + Dihydropteroate + L-glutamate -> ADP + 7,8-Dihydrofolate + H+ + phosphate  (cytosol)
   Genes: 553596.3.925_11_19.peg

5. dihydrofolate reductase, EC 1.5.1.3
   7,8-Dihydrofolate + NADP+ <-> Folate + NADPH  (cytosol)
   Genes: SAOG_RS16490

6. Dihydrofolate Reductase, EC 1.5.1.3
   7,8-Dihydrofolate + H+ + NADPH <-> NADP+ + 5,6,7,8-Tetrahydrofolate  (cytosol)
   Genes: 553596.3.2447_12.peg

7. TetrahydrofolateL-glutamate gamma-ligase (ADP-forming), EC 6.3.2.17
   ATP + L-glutamate + 5,6,7,8-Tetrahydrofolate -> ADP + H+ + phosphate + Tetrahydrofolyl-[Glu](2)  (cytosol)
   Genes: 553596.3.925_11_19.peg

8. Formate-Tetrahydrofolate Ligase, EC 6.3.2.17
   ATP + Formate + 5,6,7,8-Tetrahydrofolate -> 10-Formyltetrahydrofolate + ADP + phosphate  (cytosol)
   Genes: SAOG_RS09460

9. Folylpolyglutamate Synthetase (10Fthf), EC 6.3.2.17
   10-Formyltetrahydrofolate + ATP + 4 L-glutamate -> 10-formyltetrahydrofolate-[Glu](5) + ADP + 3 H2O + H+ + phosphate  (cytosol)
   Genes: SAOG_RS09125 and SAOG_RS09125

10. Methenyltetrahydrofolate Cyclohydrolase, EC 3.5.4.9
   H2O + 5,10-Methenyltetrahydrofolate <-> 10-Formyltetrahydrofolate + H+  (cytosol)
   Genes: SAOG_RS09460 or (SAOG_RS14825 and SAOG_RS14825)

11. dihydropteroate synthase, EC 2.5.1.15
   2-Amino-4-hydroxy-6-hydroxymethyl-7,8-dihydropteridine diphosphate + 4-Aminobenzoate -> Dihydropteroate + Diphosphate  (cytosol)
   Genes: 553596.3.1127.peg

12. alkaline phosphatase (Dihydroneopterin), EC 3.1.3.1
   7,8-dihydroneopterin 3-triphosphate(4-) + 3 H2O -> Dihydroneopterin + 2 H+ + 3 phosphate  (cytosol)
   Genes: SAOG_RS10895

13. dihydroneopterin aldolase, EC 4.1.2.25
   Dihydroneopterin -> 2-Amino-4-hydroxy-6-hydroxymethyl-7,8-dihydropteridine + glycolaldehyde  (cytosol)
   Genes: 553596.3.1126_7.peg

14. 2-amino-4-hydroxy-6-hydroxymethyldihydropteridine diphosphokinase, EC 2.7.6.3
   2-Amino-4-hydroxy-6-hydroxymethyl-7,8-dihydropteridine + ATP -> 2-Amino-4-hydroxy-6-hydroxymethyl-7,8-dihydropteridine diphosphate + AMP + H+  (cytosol)
   Genes: 553596.3.1125.peg

15. Meso-diaminopimelate D-dehydrogenase, EC 1.4.1.16
   meso-2,6-Diaminoheptanedioate + H2O + NADP+ <-> H+ + L-2-Amino-6-oxopimelate + NADPH + Ammonium  (cytosol)
   Genes: 553596.3.2474.peg

16. Dihydroneopterin triphosphate pyrophosphatase, EC 3.6.1.-
   7,8-dihydroneopterin 3-triphosphate(4-) + H2O -> Dihydroneopterin monophosphate + H+ + Diphosphate  (cytosol)

17. Dihydroneopterin monophosphate dephosphorylase, EC 3.6.1.-
   Dihydroneopterin monophosphate + H2O -> Dihydroneopterin + phosphate  (cytosol)

18. 5-Formethyltetrahydrofolate Cyclo-Ligase, EC 6.3.3.2
   5-formyltetrahydrofolate(2-) + ATP -> ADP + 5,10-Methenyltetrahydrofolate + phosphate  (cytosol)
   Genes: SAOG_RS07025

19. Methylenetetrahydrofolate Dehydrogenase (NADP), EC 1.5.1.5
   5,10-Methylenetetrahydrofolate + NADP+ <-> 5,10-Methenyltetrahydrofolate + NADPH  (cytosol)
   Genes: SAOG_RS14825 and SAOG_RS14825

20. methylenetetrahydrofolate reductase NADPH2, EC 1.5.1.20
   5-Methyltetrahydrofolate + NADP+ <-> 2 H+ + 5,10-Methylenetetrahydrofolate + NADPH  (cytosol)
   Genes: SAOG_RS13900

21. GTP 7, 8-8, 9-Dihydrolase, EC 3.5.4.16
   GTP + H2O -> Formamidopyrimidine nucleoside triphosphate  (cytosol)
   Genes: SAOG_RS04660

22. Formamidopyrimidine Nucleoside Triphosphate 7, 8-8, 9-Dihydrolase, EC 3.5.4.16
   Formamidopyrimidine nucleoside triphosphate + H2O -> 2,5-Diaminopyrimidine nucleoside triphosphate + Formate + H+  (cytosol)
   Genes: SAOG_RS04660

23. GTP 7, 8-8, 9-Dihydrolase, EC 3.5.4.16
   2,5-Diaminopyrimidine nucleoside triphosphate -> 2,5-Diamino-6-(5-triphosphoryl-3,4-trihydroxy-2-oxopentyl)- amino-4-oxopyrimidine  (cytosol)
   Genes: SAOG_RS04660

24. 2-Amino-4-Hydroxy-6- (Erythro-1, 2, 3-Trihydroxypropyl) Dihydropteridine Triphosphate 7, 8-8, 9-Dihydrolase, EC 3.5.4.16
   7,8-dihydroneopterin 3-triphosphate(4-) + H2O -> 2,5-Diamino-6-(5-triphosphoryl-3,4-trihydroxy-2-oxopentyl)- amino-4-oxopyrimidine  (cytosol)
   Genes: SAOG_RS04660

Genes: 553596.3.1882.peg, 553596.3.1883_22.peg, 553596.3.1884_21.peg, SAOG_RS10895, 553596.3.2474.peg, SAOG_RS16490, 553596.3.2447_12.peg, 553596.3.925_11_19.peg, 553596.3.1126_7.peg, SAOG_RS10105, 553596.3.1127.peg, SAOG_RS09125, SAOG_RS07025, SAOG_RS09460, 553596.3.1125.peg, SAOG_RS13900, SAOG_RS14825, SAOG_RS04660

Subsystem: Folate metabolism